Metabolic pathways - Xylella fastidiosa MUL0034 (part 5 of 5)
KEGG pathway xfl01100
Organism: Xylella fastidiosa MUL0034 (Prokaryotes > Bacteria > other Gammaproteobacteria > Xylella)
Genes are placed on KEGG's reference pathway by orthology. The organism may not use every step.
Only part of this genome's gene assignments is listed here.

## Further reactions
2-Polyprenyl-6-methoxyphenol <=> 2-Polyprenyl-6-methoxy-1,4-benzoquinone. 2-Polyprenyl-6-methoxyphenol + Oxygen <=> 2-Polyprenyl-6-methoxy-1,4-benzoquinone + H2O (R08773, EC 1.14.13.-). Catalysed by 2-octaprenyl-6-methoxyphenol hydroxylase: P303_00665.
2-Polyprenyl-6-methoxy-1,4-benzoquinone <=> 2-Polyprenyl-3-methyl-6-methoxy-1,4-benzoquinone. 2-Polyprenyl-6-methoxy-1,4-benzoquinone + S-Adenosyl-L-methionine <=> 2-Polyprenyl-3-methyl-6-methoxy-1,4-benzoquinone + S-Adenosyl-L-homocysteine (R08774). Catalysed by demethylmenaquinone methyltransferase / 2-methoxy-6-polyprenyl-1,4-benzoquinol methylase: ubiE.
2-Polyprenyl-3-methyl-6-methoxy-1,4-benzoquinone <=> 2-Polyprenyl-3-methyl-5-hydroxy-6-methoxy-1,4-benzoquinone. 2-Polyprenyl-3-methyl-6-methoxy-1,4-benzoquinone + Reduced acceptor + Oxygen <=> 2-Polyprenyl-3-methyl-5-hydroxy-6-methoxy-1,4-benzoquinone + Acceptor + H2O (R08775, EC 1.14.13.-). Catalysed by 3-demethoxyubiquinol 3-hydroxylase: P303_00660; 3-demethoxyubiquinol 3-hydroxylase: P303_03710.
Links Ubiquinol and Ubiquinone. 2 Ubiquinol + Oxygen + 8 H+ <=> 2 Ubiquinone + 2 H2O + 8 H+ (R11335, EC 7.1.1.3). Catalysed by cytochrome o ubiquinol oxidase subunit II: P303_03015; cytochrome o ubiquinol oxidase subunit I: P303_03010.
meso-2,6-Diaminoheptanedioate <=> UDP-N-acetylmuramoyl-L-alanyl-gamma-D-glutamyl-meso-2,6-diaminopimelate. ATP + UDP-N-acetylmuramoyl-L-alanyl-D-glutamate + meso-2,6-Diaminoheptanedioate <=> ADP + Orthophosphate + UDP-N-acetylmuramoyl-L-alanyl-gamma-D-glutamyl-meso-2,6-diaminopimelate (R02788, EC 6.3.2.13). Catalysed by UDP-N-acetylmuramoyl-L-alanyl-D-glutamate--2,6-diaminopimelate ligase: P303_00485.
UDP-N-acetylmuramoyl-L-alanyl-gamma-D-glutamyl-meso-2,6-diaminopimelate <=> UDP-N-acetylmuramoyl-L-alanyl-D-glutamyl-6-carboxy-L-lysyl-D-alanyl-D-alanine. ATP + UDP-N-acetylmuramoyl-L-alanyl-gamma-D-glutamyl-meso-2,6-diaminopimelate + D-Alanyl-D-alanine <=> ADP + Orthophosphate + UDP-N-acetylmuramoyl-L-alanyl-D-glutamyl-6-carboxy-L-lysyl-D-alanyl-D-alanine (R04617, EC 6.3.2.10). Catalysed by UDP-N-acetylmuramoyl-tripeptide--D-alanyl-D-alanine ligase: P303_00490.
UDP-N-acetylmuramoyl-L-alanyl-D-glutamyl-6-carboxy-L-lysyl-D-alanyl-D-alanine <=> Undecaprenyl-diphospho-N-acetylmuramoyl-L-alanyl-D-glutamyl-meso-2,6-diaminopimeloyl-D-alanyl-D-alanine. UDP-N-acetylmuramoyl-L-alanyl-D-glutamyl-6-carboxy-L-lysyl-D-alanyl-D-alanine + di-trans,poly-cis-Undecaprenyl phosphate <=> UMP + Undecaprenyl-diphospho-N-acetylmuramoyl-L-alanyl-D-glutamyl-meso-2,6-diaminopimeloyl-D-alanyl-D-alanine (R05630, EC 2.7.8.13). Catalysed by phospho-N-acetylmuramoyl-pentapeptide-transferase: mraY (P303_00495).
Undecaprenyl-diphospho-N-acetylmuramoyl-L-alanyl-D-glutamyl-meso-2,6-diaminopimeloyl-D-alanyl-D-alanine <=> Undecaprenyl-diphospho-N-acetylmuramoyl-(N-acetylglucosamine)-L-alanyl-D-glutamyl-meso-2,6-diaminopimeloyl-D-alanyl-D-alanine. Undecaprenyl-diphospho-N-acetylmuramoyl-L-alanyl-D-glutamyl-meso-2,6-diaminopimeloyl-D-alanyl-D-alanine + UDP-N-acetyl-alpha-D-glucosamine <=> Undecaprenyl-diphospho-N-acetylmuramoyl-(N-acetylglucosamine)-L-alanyl-D-glutamyl-meso-2,6-diaminopimeloyl-D-alanyl-D-alanine + UDP (R05032, EC 2.4.1.227). Catalysed by UDP-N-acetylglucosamine--N-acetylmuramyl-(pentapeptide) pyrophosphoryl-undecaprenol N-acetylglucosamine transferase: P303_00505.
UDP-glucose <=> D-Glucose 1-phosphate. UDP-glucose + H2O <=> UMP + D-Glucose 1-phosphate (R00287, EC 3.6.1.9). Catalysed by nucleoside triphosphate diphosphatase: P303_11135.
Cellobiose <=> D-Glucose. Cellobiose + H2O <=> 2 D-Glucose (R00306, EC 3.2.1.21). Catalysed by beta-glucosidase: P303_00710, P303_08280.
Cellulose <=> Cellodextrin. Cellulose + H2O <=> Cellulose + Cellodextrin (R11307, EC 3.2.1.4). Catalysed by endoglucanase: P303_00585, P303_12205.
Cellodextrin <=> Cellobiose. Cellodextrin + (n-2) H2O <=> (n-2) D-Glucose + Cellobiose (R02887, EC 3.2.1.21). Catalysed by beta-glucosidase: P303_00710, P303_08280.
Cellodextrin <=> Cellobiose (R11308, EC 3.2.1.4). Catalysed by endoglucanase: P303_00585, P303_12205.
beta-D-Glucoside <=> D-Glucose. beta-D-Glucoside + H2O <=> D-Glucose + ROH (R03527, EC 3.2.1.21). Catalysed by beta-glucosidase: P303_00710, P303_08280.
O-Succinyl-L-homoserine <=> 2-Oxobutanoate. O-Succinyl-L-homoserine + H2O <=> 2-Oxobutanoate + Succinate + Ammonia (R00999, EC 2.5.1.48). Catalysed by cystathionine gamma-synthase: P303_00795.
O-Succinyl-L-homoserine <=> L-Homocysteine. O-Succinyl-L-homoserine + Hydrogen sulfide <=> L-Homocysteine + Succinate (R01288, EC 2.5.1.48). Catalysed by cystathionine gamma-synthase: P303_00795.
3-Hydroxyanthranilate <=> Cinnavalininate. 2 3-Hydroxyanthranilate + 4 Oxygen <=> Cinnavalininate + 2 Superoxide + 2 Hydrogen peroxide + 2 H+ (R02670, EC 1.11.1.21). Catalysed by catalase-peroxidase: P303_06070.
Nicotinate D-ribonucleotide <=> Nicotinate. Nicotinate D-ribonucleotide + Diphosphate + ADP + Orthophosphate <=> Nicotinate + 5-Phospho-alpha-D-ribose 1-diphosphate + ATP + H2O + H+ (R01724, EC 6.3.4.21). Catalysed by nicotinate phosphoribosyltransferase: P303_01420.
Nicotinate <=> Nicotinamide. Nicotinamide + H2O <=> Nicotinate + Ammonia (R01268, EC 3.5.1.19). Catalysed by nicotinamidase/pyrazinamidase: P303_06250.
Nicotinate D-ribonucleotide <=> Deamino-NAD+. Deamino-NAD+ + H2O <=> AMP + Nicotinate D-ribonucleotide (R03004, EC 3.6.1.9). Catalysed by nucleoside triphosphate diphosphatase: P303_11135.
Nicotinate D-ribonucleotide <=> Nicotinate D-ribonucleoside. Nicotinate D-ribonucleotide + H2O <=> Nicotinate D-ribonucleoside + Orthophosphate (R03346, EC 3.1.3.5). Catalysed by 5'-nucleotidase: P303_03910; 5'/3'-nucleotidase: surE.
NAD+ <=> NADP+. ATP + NAD+ <=> ADP + NADP+ (R00104, EC 2.7.1.23). Catalysed by NAD+ kinase: ppnK (P303_03905).
dGDP <=> dGTP. dGTP + Pyruvate <=> dGDP + Phosphoenolpyruvate (R01858, EC 2.7.1.40). Catalysed by pyruvate kinase: P303_00615.
dGDP <=> dGMP. ATP + dGMP <=> ADP + dGDP (R02090, EC 2.7.4.8). Catalysed by guanylate kinase: P303_03530.
dCDP <=> dCMP. ATP + dCMP <=> ADP + dCDP (R01665, EC 2.7.4.25). Catalysed by CMP/dCMP kinase: P303_07025.
Ascorbate <=> Dehydroascorbate. Oxygen + 2 Ascorbate <=> 2 Dehydroascorbate + 2 H2O (R00068, EC 1.10.3.3). Catalysed by L-ascorbate oxidase: P303_12325.
L-Alanine <=> D-Alanine (R00401, EC 5.1.1.1). Catalysed by alanine racemase: P303_00740.
Indole <=> L-Tryptophan. L-Serine + Indole <=> L-Tryptophan + H2O (R00674, EC 4.2.1.20). Catalysed by tryptophan synthase alpha chain: trpA; tryptophan synthase beta chain: P303_02655.
Pyridoxal phosphate <=> Pyridoxamine phosphate. Pyridoxamine phosphate + H2O + Oxygen <=> Pyridoxal phosphate + Ammonia + Hydrogen peroxide (R00277, EC 1.4.3.5). Catalysed by pyridoxamine 5'-phosphate oxidase: P303_02490.
D-Gluconic acid <=> D-Glucono-1,5-lactone. D-Glucono-1,5-lactone + H2O <=> D-Gluconic acid (R01519, EC 3.1.1.17). Catalysed by gluconolactonase: P303_02300.
O-Phospho-L-serine <=> L-Cysteine. O-Phospho-L-serine + Hydrogen sulfide <=> L-Cysteine + Orthophosphate (R07274, EC 2.5.1.47). Catalysed by cysteine synthase: P303_00645, P303_11425.
dTTP <=> dTMP. dTTP + H2O <=> dTMP + Diphosphate (R11323, EC 3.6.1.9). Catalysed by nucleoside triphosphate diphosphatase: P303_11135.
dTMP <=> Thymine. dTMP + H2O <=> Thymine + 2-Deoxy-D-ribose 1-phosphate (R12956, EC 3.2.2.10). Catalysed by pyrimidine/purine-5'-nucleotide nucleosidase: P303_08155.
Thymidine <=> dTMP. dTMP + H2O <=> Thymidine + Orthophosphate (R01569, EC 3.1.3.5). Catalysed by 5'-nucleotidase: P303_03910; 5'/3'-nucleotidase: surE.
7,8-Diaminononanoate <=> 8-Amino-7-(carboxyamino)nonanoate. 7,8-Diaminononanoate + CO2 <=> 8-Amino-7-(carboxyamino)nonanoate (R12933, EC 6.3.3.3). Catalysed by dethiobiotin synthetase: P303_07215.
Biotin <=> Biotinyl-5'-AMP. ATP + Biotin <=> Diphosphate + Biotinyl-5'-AMP (R01074, EC 6.3.4.15). Catalysed by BirA family transcriptional regulator, biotin operon repressor / biotin---[acetyl-CoA-carboxylase] ligase: P303_09285.
Biotinyl-5'-AMP <=> Holo-[carboxylase]. Biotinyl-5'-AMP + Apo-[carboxylase] <=> AMP + Holo-[carboxylase] (R05145, EC 6.3.4.15). Catalysed by BirA family transcriptional regulator, biotin operon repressor / biotin---[acetyl-CoA-carboxylase] ligase: P303_09285.
HCO3- <=> CO2. HCO3- + H+ <=> CO2 + H2O (R10092, EC 4.2.1.1). Catalysed by carbonic anhydrase: P303_00850.
S-Adenosyl-L-homocysteine <=> S-Inosyl-L-homocysteine. S-Adenosyl-L-homocysteine + H2O <=> S-Inosyl-L-homocysteine + Ammonia (R00193, EC 3.5.4.28). Catalysed by 5-methylthioadenosine/S-adenosylhomocysteine deaminase: P303_07190.
7,8-Dihydrobiopterin <=> Biopterin. 7,8-Dihydrobiopterin + NADP+ <=> Biopterin + NADPH + H+ (R12644, EC 1.5.1.33). Catalysed by pteridine reductase: P303_03310.
Tetrahydrobiopterin <=> Biopterin. Tetrahydrobiopterin + 2 NADP+ <=> Biopterin + 2 NADPH + 2 H+ (R01812, EC 1.5.1.33). Catalysed by pteridine reductase: P303_03310.
Tetrahydrobiopterin <=> 7,8-Dihydrobiopterin. Tetrahydrobiopterin + NADP+ <=> 7,8-Dihydrobiopterin + NADPH + H+ (R11765, EC 1.5.1.3, 1.5.1.33). Catalysed by dihydrofolate reductase: P303_06530; pteridine reductase: P303_03310.
Naringenin <=> Naringenin 7-O-beta-D-glucoside. Naringenin 7-O-beta-D-glucoside + H2O <=> Naringenin + beta-D-Glucose (R13081, EC 3.2.1.21). Catalysed by beta-glucosidase: P303_00710, P303_08280.
(S)-4-Hydroxymandelonitrile <=> Dhurrin. Dhurrin + H2O <=> (S)-4-Hydroxymandelonitrile + beta-D-Glucose (R10035, EC 3.2.1.21). Catalysed by beta-glucosidase: P303_00710, P303_08280.
Propanoate <=> Propanoyl-CoA. ATP + Propanoate + CoA <=> AMP + Diphosphate + Propanoyl-CoA (R00925, EC 6.2.1.1). Catalysed by acetyl-CoA synthetase: P303_06170.
D-Tagatose 6-phosphate <=> D-Tagatose 1,6-bisphosphate. D-Tagatose 6-phosphate + ATP <=> D-Tagatose 1,6-bisphosphate + ADP (R03236, EC 2.7.1.11). Catalysed by ATP-dependent phosphofructokinase / diphosphate-dependent phosphofructokinase: P303_10720.
myo-Inositol 4-phosphate <=> myo-Inositol. myo-Inositol 4-phosphate + H2O <=> myo-Inositol + Orthophosphate (R01186, EC 3.1.3.25). Catalysed by myo-inositol-1(or 4)-monophosphatase: P303_07210.
N-Carbamoylputrescine <=> Putrescine. N-Carbamoylputrescine + H2O <=> Putrescine + CO2 + Ammonia (R01152, EC 3.5.1.53). Catalysed by N-carbamoylputrescine amidase: P303_07045.
3'-Phosphoadenylyl sulfate <=> Adenylyl sulfate. 3'-Phosphoadenylyl sulfate + H2O <=> Adenylyl sulfate + Orthophosphate (R00508, EC 3.1.3.7). Catalysed by 3'(2'), 5'-bisphosphate nucleotidase: P303_11130.
sn-Glycerol 3-phosphate <=> Glycerone phosphate. sn-Glycerol 3-phosphate + NAD+ <=> Glycerone phosphate + NADH + H+ (R00842, EC 1.1.1.94). Catalysed by glycerol-3-phosphate dehydrogenase (NAD(P)+): P303_09250.
sn-Glycerol 3-phosphate <=> Glycerone phosphate. sn-Glycerol 3-phosphate + NADP+ <=> Glycerone phosphate + NADPH + H+ (R00844, EC 1.1.1.94). Catalysed by glycerol-3-phosphate dehydrogenase (NAD(P)+): P303_09250.
sn-Glycerol 3-phosphate <=> Glycerol. ATP + Glycerol <=> ADP + sn-Glycerol 3-phosphate (R00847, EC 2.7.1.30). Catalysed by glycerol kinase: glpK (P303_06225).
sn-Glycerol 3-phosphate <=> Glycerone phosphate. sn-Glycerol 3-phosphate + FAD <=> Glycerone phosphate + FADH2 (R00848, EC 1.1.5.3). Catalysed by glycerol-3-phosphate dehydrogenase: P303_06215.
1,2-Diacyl-sn-glycerol <=> Phosphatidate. ATP + 1,2-Diacyl-sn-glycerol <=> ADP + Phosphatidate (R02240, EC 2.7.1.107). Catalysed by diacylglycerol kinase (ATP): P303_06545.
N-Acetyl-D-glucosamine 6-phosphate <=> D-Glucosamine 6-phosphate. N-Acetyl-D-glucosamine 6-phosphate + H2O <=> D-Glucosamine 6-phosphate + Acetate (R02059, EC 3.5.1.25). Catalysed by N-acetylglucosamine-6-phosphate deacetylase: P303_03350.
3-(Methylthio)propanoate <=> 1,2-Dihydroxy-5-(methylthio)pent-1-en-3-one. 1,2-Dihydroxy-5-(methylthio)pent-1-en-3-one + Oxygen <=> 3-(Methylthio)propanoate + Formate + CO (R07363, EC 1.13.11.53). Catalysed by 1,2-dihydroxy-3-keto-5-methylthiopentene dioxygenase: P303_05970.
Globotriaosylceramide <=> Globoside. H2O + Globoside <=> N-Acetyl-D-galactosamine + Globotriaosylceramide (R05963, EC 3.2.1.52). Catalysed by hexosaminidase: P303_00720.
GM3 <=> GM2. GM2 + H2O <=> GM3 + N-Acetyl-D-galactosamine (R06004, EC 3.2.1.52). Catalysed by hexosaminidase: P303_00720.
Pectate <=> D-Galacturonate. Pectate + H2O <=> D-Galacturonate + Pectate (R01982, EC 3.2.1.15). Catalysed by polygalacturonase: P303_07170.
CDP-diacylglycerol <=> Phosphatidylglycerophosphate. CDP-diacylglycerol + sn-Glycerol 3-phosphate <=> CMP + Phosphatidylglycerophosphate (R01801, EC 2.7.8.5). Catalysed by CDP-diacylglycerol---glycerol-3-phosphate 3-phosphatidyltransferase: P303_06340.
D-Glucose 6-phosphate <=> D-Glucose. ATP + D-Glucose <=> ADP + D-Glucose 6-phosphate (R00299, EC 2.7.1.2). Catalysed by glucokinase: P303_01185, P303_03325.
D-Glucose 6-phosphate <=> D-Fructose 6-phosphate (R00771, EC 5.3.1.9). Catalysed by glucose-6-phosphate isomerase: P303_10925.
Lactosylceramide sulfate <=> Gangliotriaosylceramide-II3 sulfate. Gangliotriaosylceramide-II3 sulfate + H2O <=> Lactosylceramide sulfate + N-Acetyl-D-galactosamine (R12963, EC 3.2.1.52). Catalysed by hexosaminidase: P303_00720.
Glutathione <=> Cys-Gly. Glutathione + H2O <=> Cys-Gly + L-Glutamate (R00494, EC 3.4.19.13). Catalysed by gamma-glutamyltranspeptidase / glutathione hydrolase: P303_10405.
Cys-Gly <=> Glycine + L-Cysteine. Cys-Gly + H2O <=> L-Cysteine + Glycine (R00899, EC 3.4.11.1). Catalysed by leucyl aminopeptidase: P303_10690, P303_11380.
Glutathione <=> (5-L-Glutamyl)-L-amino acid. Glutathione + L-Amino acid <=> Cys-Gly + (5-L-Glutamyl)-L-amino acid (R01262, EC 2.3.2.2). Catalysed by gamma-glutamyltranspeptidase / glutathione hydrolase: P303_10405.
Glutathione <=> R-S-Glutathione. RX + Glutathione <=> Halide + R-S-Glutathione (R03522, EC 2.5.1.18). Catalysed by glutathione S-transferase: P303_01945.
R-S-Glutathione <=> R-S-Cysteinylglycine. R-S-Glutathione + H2O <=> R-S-Cysteinylglycine + L-Glutamate (R03916, EC 2.3.2.2). Catalysed by gamma-glutamyltranspeptidase / glutathione hydrolase: P303_10405.
R-S-Cysteinylglycine <=> S-Substituted L-cysteine. R-S-Cysteinylglycine + H2O <=> S-Substituted L-cysteine + Glycine (R04951, EC 3.4.11.1). Catalysed by leucyl aminopeptidase: P303_10690, P303_11380.
Glutathione disulfide <=> Glutathione. Hydrogen peroxide + 2 Glutathione <=> Glutathione disulfide + 2 H2O (R00274, EC 1.11.1.9). Catalysed by glutathione peroxidase: P303_04730, P303_05500.
Nitroalkane <=> Nitrite. Ethylnitronate + Oxygen + Reduced FMN <=> Acetaldehyde + Nitrite + FMN + H2O (R00025, EC 1.13.12.16). Catalysed by nitronate monooxygenase: P303_11465.
Peptide <=> L-Proline. Peptide + H2O <=> L-Proline + Peptide (R00135, EC 3.4.11.5). Catalysed by proline iminopeptidase: P303_03565.
4-Hydroxy-2-oxoglutarate <=> Glyoxylate. 4-Hydroxy-2-oxoglutarate <=> Pyruvate + Glyoxylate (R00470, EC 4.1.3.42). Catalysed by 2-dehydro-3-deoxyphosphogluconate aldolase / (4S)-4-hydroxy-2-oxoglutarate aldolase: P303_01170.
L-Asparagine <=> L-Aspartate. L-Asparagine + H2O <=> L-Aspartate + Ammonia (R00485, EC 3.5.1.1). Catalysed by L-asparaginase: P303_01405.
L-Asparagine <=> L-Aspartate. ATP + L-Aspartate + L-Glutamine + H2O <=> AMP + Diphosphate + L-Asparagine + L-Glutamate (R00578, EC 6.3.5.4). Catalysed by asparagine synthase (glutamine-hydrolysing): asnB (P303_11475).
ITP <=> IMP. ITP + H2O <=> IMP + Diphosphate (R00720, EC 3.6.1.66). Catalysed by XTP/dITP diphosphohydrolase: P303_03545; nucleoside triphosphate diphosphatase: P303_11135.
ITP <=> IDP. ATP + IDP <=> ADP + ITP (R00722, EC 2.7.4.6). Catalysed by nucleoside-diphosphate kinase: P303_08205.
Ethanol <=> Acetaldehyde. Ethanol + NADP+ <=> Acetaldehyde + NADPH + H+ (R00746, EC 1.1.1.2). Catalysed by alcohol dehydrogenase (NADP+): P303_01600, P303_06760.
D-Ribose <=> D-Ribose 5-phosphate. ATP + D-Ribose <=> ADP + D-Ribose 5-phosphate (R01051, EC 2.7.1.15). Catalysed by ribokinase: P303_08610.
ADP-ribose <=> D-Ribose 5-phosphate. ADP-ribose + H2O <=> AMP + D-Ribose 5-phosphate (R01054, EC 3.6.1.13, 3.6.1.-). Catalysed by ADP-ribose diphosphatase: P303_04155; ADP compounds hydrolase: P303_11125.
2-Oxosuccinamate <=> Oxaloacetate. 2-Oxosuccinamate + H2O <=> Oxaloacetate + Ammonia (R00348, EC 3.5.1.3). Catalysed by omega-amidase: P303_07105.
Deoxycytidine <=> dCMP. dCMP + H2O <=> Deoxycytidine + Orthophosphate (R01664, EC 3.1.3.5). Catalysed by 5'-nucleotidase: P303_03910; 5'/3'-nucleotidase: surE.
Pyridoxal <=> Pyridoxamine. Pyridoxamine + H2O + Oxygen <=> Pyridoxal + Ammonia + Hydrogen peroxide (R01710, EC 1.4.3.5). Catalysed by pyridoxamine 5'-phosphate oxidase: P303_02490.
Pyridoxal <=> Pyridoxine. Pyridoxine + Oxygen <=> Pyridoxal + Hydrogen peroxide (R01711, EC 1.4.3.5). Catalysed by pyridoxamine 5'-phosphate oxidase: P303_02490.
(R)-S-Lactoylglutathione <=> (R)-Lactate. (R)-S-Lactoylglutathione + H2O <=> Glutathione + (R)-Lactate (R01736, EC 3.1.2.6). Catalysed by hydroxyacylglutathione hydrolase: P303_05770.
O-Acetyl-L-homoserine <=> L-Homoserine. Acetyl-CoA + L-Homoserine <=> CoA + O-Acetyl-L-homoserine (R01776, EC 2.3.1.31). Catalysed by homoserine O-acetyltransferase/O-succinyltransferase: P303_00790, P303_07165.
O-Acetyl-L-homoserine <=> L-Homocysteine. O-Acetyl-L-homoserine + Thiosulfate + Thioredoxin + H+ <=> L-Homocysteine + Sulfite + Thioredoxin disulfide + Acetate (R02026). Catalysed by cystathionine gamma-synthase: P303_00795.
Nicotinamide-beta-riboside <=> Nicotinamide D-ribonucleotide. Nicotinamide D-ribonucleotide + H2O <=> Nicotinamide-beta-riboside + Orthophosphate (R02323, EC 3.1.3.5). Catalysed by 5'-nucleotidase: P303_03910; 5'/3'-nucleotidase: surE.
Nicotinamide D-ribonucleotide <=> NAD+. NAD+ + H2O <=> AMP + Nicotinamide D-ribonucleotide (R00103, EC 3.6.1.9). Catalysed by nucleoside triphosphate diphosphatase: P303_11135.
Nicotinamide D-ribonucleotide <=> Nicotinate D-ribonucleotide. Nicotinamide D-ribonucleotide + H2O <=> Nicotinate D-ribonucleotide + Ammonia (R02322, EC 3.5.1.42). Catalysed by nicotinamide-nucleotide amidase: P303_11620.
Deoxyuridine <=> dUMP. dUMP + H2O <=> Deoxyuridine + Orthophosphate (R02102, EC 3.1.3.5). Catalysed by 5'-nucleotidase: P303_03910; 5'/3'-nucleotidase: surE.
(R)-S-Lactoylglutathione <=> Methylglyoxal. (R)-S-Lactoylglutathione <=> Glutathione + Methylglyoxal (R02530, EC 4.4.1.5). Catalysed by lactoylglutathione lyase: P303_03045.
beta-D-Fructose 6-phosphate <=> alpha-D-Glucose 6-phosphate. alpha-D-Glucose 6-phosphate <=> beta-D-Fructose 6-phosphate (R02740, EC 5.3.1.9). Catalysed by glucose-6-phosphate isomerase: P303_10925.
2-Deoxy-D-ribose 5-phosphate <=> Deoxyribose. 2-Deoxy-D-ribose 5-phosphate + ADP <=> Deoxyribose + ATP (R02750, EC 2.7.1.15). Catalysed by ribokinase: P303_08610.
3-Oxoacyl-[acyl-carrier protein] <=> (3R)-3-Hydroxyacyl-[acyl-carrier protein]. (3R)-3-Hydroxyacyl-[acyl-carrier protein] + NADP+ <=> 3-Oxoacyl-[acyl-carrier protein] + NADPH + H+ (R02767, EC 1.1.1.100). Catalysed by 3-oxoacyl-[acyl-carrier protein] reductase: P303_07260, P303_11200.
(3R)-3-Hydroxyacyl-[acyl-carrier protein] <=> trans-2,3-Dehydroacyl-[acyl-carrier protein]. (3R)-3-Hydroxyacyl-[acyl-carrier protein] <=> trans-2,3-Dehydroacyl-[acyl-carrier protein] + H2O (R10208, EC 4.2.1.59). Catalysed by 3-hydroxyacyl-[acyl-carrier protein] dehydratase / trans-2-decenoyl-[acyl-carrier protein] isomerase: P303_07625; 3-hydroxyacyl-[acyl-carrier-protein] dehydratase: P303_00405, P303_01085.
UDP-N-acetylmuramoyl-L-alanyl-gamma-D-glutamyl-L-lysine <=> UDPMurNAc(oyl-L-Ala-D-gamma-Glu-L-Lys-D-Ala-D-Ala). ATP + UDP-N-acetylmuramoyl-L-alanyl-gamma-D-glutamyl-L-lysine + D-Alanyl-D-alanine <=> ADP + Orthophosphate + UDPMurNAc(oyl-L-Ala-D-gamma-Glu-L-Lys-D-Ala-D-Ala) (R04573, EC 6.3.2.10). Catalysed by UDP-N-acetylmuramoyl-tripeptide--D-alanyl-D-alanine ligase: P303_00490.
UDPMurNAc(oyl-L-Ala-D-gamma-Glu-L-Lys-D-Ala-D-Ala) <=> MurAc(oyl-L-Ala-D-gamma-Glu-L-Lys-D-Ala-D-Ala)-diphospho-undecaprenol. UDPMurNAc(oyl-L-Ala-D-gamma-Glu-L-Lys-D-Ala-D-Ala) + di-trans,poly-cis-Undecaprenyl phosphate <=> UMP + MurAc(oyl-L-Ala-D-gamma-Glu-L-Lys-D-Ala-D-Ala)-diphospho-undecaprenol (R05629, EC 2.7.8.13). Catalysed by phospho-N-acetylmuramoyl-pentapeptide-transferase: mraY.
MurAc(oyl-L-Ala-D-gamma-Glu-L-Lys-D-Ala-D-Ala)-diphospho-undecaprenol <=> Undecaprenyl-diphospho-N-acetylmuramoyl-(N-acetylglucosamine)-L-alanyl-gamma-D-glutamyl-L-lysyl-D-alanyl-D-alanine. MurAc(oyl-L-Ala-D-gamma-Glu-L-Lys-D-Ala-D-Ala)-diphospho-undecaprenol + UDP-N-acetyl-alpha-D-glucosamine <=> Undecaprenyl-diphospho-N-acetylmuramoyl-(N-acetylglucosamine)-L-alanyl-gamma-D-glutamyl-L-lysyl-D-alanyl-D-alanine + UDP (R05662, EC 2.4.1.227). Catalysed by UDP-N-acetylglucosamine--N-acetylmuramyl-(pentapeptide) pyrophosphoryl-undecaprenol N-acetylglucosamine transferase: P303_00505.
XTP <=> Xanthosine 5'-phosphate. XTP + H2O <=> Xanthosine 5'-phosphate + Diphosphate (R02720, EC 3.6.1.66). Catalysed by XTP/dITP diphosphohydrolase: P303_03545.
Tropine <=> Tropinone. Tropine + NADP+ <=> Tropinone + NADPH + H+ (R02832, EC 1.1.1.206). Catalysed by tropinone reductase I: P303_10205.
Pantetheine <=> Pantetheine 4'-phosphate. ATP + Pantetheine <=> ADP + Pantetheine 4'-phosphate (R02971, EC 2.7.1.33). Catalysed by type III pantothenate kinase: P303_09290.
UDP-N-acetylmuramoyl-L-alanine <=> UDP-N-acetylmuramate. ATP + UDP-N-acetylmuramate + L-Alanine <=> ADP + Orthophosphate + UDP-N-acetylmuramoyl-L-alanine (R03193, EC 6.3.2.8). Catalysed by UDP-N-acetylmuramate--alanine ligase: murC (P303_00510).
O-Acetyl-L-homoserine <=> L-Cystathionine. O-Acetyl-L-homoserine + L-Cysteine <=> L-Cystathionine + Acetate (R03217, EC 2.5.1.48). Catalysed by cystathionine gamma-synthase: P303_00795.
3'-AMP <=> Adenosine. 3'-AMP + H2O <=> Adenosine + Orthophosphate (R01562, EC 3.1.3.6). Catalysed by 5'/3'-nucleotidase: surE.
3'-UMP <=> Uridine. 3'-UMP + H2O <=> Uridine + Orthophosphate (R01877, EC 3.1.3.6). Catalysed by 5'/3'-nucleotidase: surE.
Carbamate <=> Carbamoyl phosphate. ATP + Carbamate <=> ADP + Carbamoyl phosphate (R01395, EC 6.3.5.5). Catalysed by carbamoyl-phosphate synthase large subunit: carB; carbamoyl-phosphate synthase small subunit: P303_01460.
L-Selenocysteine <=> L-Alanine + Hydrogen selenide. L-Selenocysteine + Reduced acceptor <=> Hydrogen selenide + L-Alanine + Acceptor (R03599, EC 4.4.1.16). Catalysed by cysteine desulfurase / selenocysteine lyase: P303_03385.
Glutaminyl-tRNA <=> L-Glutamine. ATP + L-Glutamine + tRNA(Gln) <=> AMP + Diphosphate + Glutaminyl-tRNA (R03652, EC 6.1.1.18). Catalysed by glutaminyl-tRNA synthetase: P303_02495.
Phylloquinone <=> Phylloquinol. Phylloquinone + NADH + H+ <=> Phylloquinol + NAD+ (R03816, EC 1.6.5.2). Catalysed by NAD(P)H dehydrogenase (quinone): P303_01410, P303_01590; NAD(P)H dehydrogenase (quinone): P303_10870.
3'-CMP <=> Cytidine. 3'-CMP + H2O <=> Cytidine + Orthophosphate (R02370, EC 3.1.3.6). Catalysed by 5'/3'-nucleotidase: surE.
Globoside <=> alpha-D-Galactosyl-(1->4)-beta-D-galactosyl-(1->4)-beta-D-glucosyl-(1<->1)-ceramide. alpha-D-Galactosyl-(1->4)-beta-D-galactosyl-(1->4)-beta-D-glucosyl-(1<->1)-ceramide + N-Acetyl-D-galactosamine <=> Globoside + H2O (R04184, EC 3.2.1.52). Catalysed by hexosaminidase: P303_00720.
N-Acetyl-D-galactosaminyl-(N-acetylneuraminyl)-D-galactosyl-D-glucosylceramide <=> GM3. N-Acetyl-D-galactosaminyl-(N-acetylneuraminyl)-D-galactosyl-D-glucosylceramide + H2O <=> GM3 + N-Acetyl-D-galactosamine (R04586, EC 3.2.1.52). Catalysed by hexosaminidase: P303_00720.
Phenylpropanoate <=> cis-3-(Carboxy-ethyl)-3,5-cyclo-hexadiene-1,2-diol. Phenylpropanoate + Oxygen + NADH + H+ <=> cis-3-(Carboxy-ethyl)-3,5-cyclo-hexadiene-1,2-diol + NAD+ (R06782, EC 1.14.12.19). Catalysed by 3-phenylpropionate/trans-cinnamate dioxygenase ferredoxin component: P303_03380.
L-Selenocysteine <=> L-Selenocystathionine. O-Phosphorylhomoserine + L-Selenocysteine <=> L-Selenocystathionine + Orthophosphate (R04944, EC 2.5.1.48). Catalysed by cystathionine gamma-synthase: P303_00795.
Selenohomocysteine <=> L-Selenomethionine. Selenohomocysteine + 5-Methyltetrahydropteroyltri-L-glutamate <=> L-Selenomethionine + Tetrahydropteroyltri-L-glutamate (R09365, EC 2.1.1.14). Catalysed by 5-methyltetrahydropteroyltriglutamate--homocysteine methyltransferase: P303_06240.
L-Selenomethionine <=> Selenomethionyl-tRNA(Met). ATP + L-Selenomethionine + tRNA(Met) <=> AMP + Diphosphate + Selenomethionyl-tRNA(Met) (R04773, EC 6.1.1.10). Catalysed by methionyl-tRNA synthetase: P303_07735.
L-Selenocysteine <=> L-Selenocystathionine. O-Succinyl-L-homoserine + L-Selenocysteine <=> L-Selenocystathionine + Succinate (R04946, EC 2.5.1.48). Catalysed by cystathionine gamma-synthase: P303_00795.
GA2 <=> Lactosylceramide. GA2 + H2O <=> Lactosylceramide + N-Acetyl-D-galactosamine (R03492, EC 3.2.1.52). Catalysed by hexosaminidase: P303_00720.
Guanosine 3'-phosphate <=> Guanosine. Guanosine 3'-phosphate + H2O <=> Guanosine + Orthophosphate (R02148, EC 3.1.3.6). Catalysed by 5'/3'-nucleotidase: surE.
Linamarin <=> Acetone cyanohydrin. Linamarin + H2O <=> Acetone cyanohydrin + beta-D-Glucose (R10040, EC 3.2.1.21). Catalysed by beta-glucosidase: P303_00710, P303_08280.
(S)-2-Aminobutanoate <=> 2-Oxobutanoate. (S)-2-Aminobutanoate + 2-Oxoglutarate <=> 2-Oxobutanoate + L-Glutamate (R10991, EC 2.6.1.42). Catalysed by branched-chain amino acid aminotransferase: P303_04195.
(S)-2-Aminobutanoate <=> gamma-L-Glutamyl-L-2-aminobutyrate. ATP + L-Glutamate + (S)-2-Aminobutanoate <=> ADP + Orthophosphate + gamma-L-Glutamyl-L-2-aminobutyrate (R10993, EC 6.3.2.2). Catalysed by glutamate---cysteine ligase: P303_03185.
gamma-L-Glutamyl-L-2-aminobutyrate <=> Ophthalmate. ATP + gamma-L-Glutamyl-L-2-aminobutyrate + Glycine <=> ADP + Orthophosphate + Ophthalmate (R10994, EC 6.3.2.3). Catalysed by glutathione synthase: P303_04405.
H. pylori KDO2-lipid IVA <=> Stearoyl-KDO2-lipid IVA. Octadecanoyl-[acyl-carrier protein] + H. pylori KDO2-lipid IVA <=> Stearoyl-KDO2-lipid IVA + Acyl-carrier protein (R12193, EC 2.3.1.-). Catalysed by Kdo2-lipid IVA lauroyltransferase/acyltransferase: P303_02535, P303_11545.
UDP-N-acetylmuramoyl-L-alanine <=> UDP-N-acetyl-alpha-D-muramoyl-L-alanyl-L-glutamate. ATP + UDP-N-acetylmuramoyl-L-alanine + L-Glutamate <=> ADP + Orthophosphate + UDP-N-acetyl-alpha-D-muramoyl-L-alanyl-L-glutamate (R12272, EC 6.3.2.53). Catalysed by UDP-N-acetylmuramoyl-L-alanine---L-glutamate ligase: murD (P303_01520).
UDP-N-acetyl-alpha-D-muramoyl-L-alanyl-L-glutamate <=> UDP-N-acetylmuramoyl-L-alanyl-D-glutamate. ATP + UDP-N-acetyl-alpha-D-muramoyl-L-alanyl-L-glutamate + H2O <=> AMP + Diphosphate + UDP-N-acetylmuramoyl-L-alanyl-D-glutamate (R12271, EC 5.1.1.23). Catalysed by UDP-N-acetyl-alpha-D-muramoyl-L-alanyl-L-glutamate epimerase: P303_01515.
Daidzin <=> Daidzein. Daidzin + H2O <=> Daidzein + beta-D-Glucose (R13051, EC 3.2.1.21). Catalysed by beta-glucosidase: P303_00710, P303_08280.
Acyl-[acyl-carrier protein] + Malonyl-[acyl-carrier protein] <=> 3-Oxoacyl-[acyl-carrier protein] + CO2 + Acyl-carrier protein (R02768, EC 2.3.1.179, 2.3.1.41). Catalysed by 3-oxoacyl-[acyl-carrier-protein] synthase I: P303_05335; 3-oxoacyl-[acyl-carrier-protein] synthase II: P303_07250.

## Other genes on the map
P303_10230: ubiquinol-cytochrome C reductase [K00411; EC 7.1.1.8]
P303_10225: cytochrome B [K00412]
P303_01635: F0F1 ATP synthase subunit alpha [K02111; EC 7.1.2.2, 7.2.2.1]
P303_01625: F0F1 ATP synthase subunit beta [K02112; EC 7.1.2.2, 7.2.2.1]
P303_01640: F0F1 ATP synthase subunit delta [K02113]
P303_04215: polymerase [K02847; EC 2.4.99.26]
P303_00480: cell division protein [K03587; EC 3.4.16.4]
P303_09360: peptidoglycan transglycosylase [K03814; EC 2.4.99.28]
P303_10345: penicillin-binding protein 1B [K05365; EC 2.4.99.28, 3.4.16.4]
P303_08600: peptidase [K05366; EC 2.4.99.28, 3.4.16.4]
P303_06085: penicillin-binding protein 1C [K05367; EC 2.4.99.28]
P303_02365: penicillin-binding protein 2 [K05515; EC 3.4.16.4]
P303_06060: D-alanyl-D-alanine carboxypeptidase [K07258; EC 3.4.16.4]
P303_10370: Peptidase M15B and M15C, D,D-carboxypeptidase VanY/endolysins [K07260; EC 3.4.17.14]

## Modules complete in this genome
Valine/isoleucine biosynthesis, pyruvate => valine / 2-oxobutanoate => isoleucine (M00019)
Shikimate pathway, phosphoenolpyruvate + erythrose-4P => chorismate (M00022)
Tryptophan biosynthesis, chorismate => tryptophan (M00023)
Phenylalanine biosynthesis, chorismate => phenylpyruvate => phenylalanine (M00024)
Tyrosine biosynthesis, chorismate => HPP => tyrosine (M00025)
Tetrahydrofolate biosynthesis, GTP => THF (M00126)
Histidine biosynthesis, PRPP => histidine (M00026)
Ornithine biosynthesis, glutamate => ornithine (M00028)
Methionine degradation (M00035)
De novo purine biosynthesis, PRPP + glutamine => IMP (M00048)
Adenine ribonucleotide biosynthesis, IMP => ADP,ATP (M00049)
Guanine ribonucleotide biosynthesis, IMP => GDP,GTP (M00050)
Pyrimidine ribonucleotide biosynthesis, UMP => UDP/UTP,CDP/CTP (M00052)
Deoxyribonucleotide biosynthesis, ADP/GDP/CDP/UDP => dATP/dGTP/dCTP/dUTP (M00053)
Methionine salvage pathway (M00034)
beta-Oxidation, acyl-CoA synthesis (M00086)
CMP-KDO biosynthesis, ribulose-5P => CMP-KDO (M00063)
NADH:quinone oxidoreductase, prokaryotes (M00144)
Succinate dehydrogenase, prokaryotes (M00149)
Citrate cycle, first carbon oxidation, oxaloacetate => 2-oxoglutarate (M00010)
Citrate cycle, second carbon oxidation, 2-oxoglutarate => oxaloacetate (M00011)
PRPP biosynthesis, ribose-5P => PRPP (M00005)
Glutathione biosynthesis, glutamate => glutathione (M00118)
Entner-Doudoroff pathway, glucose-6P => glyceraldehyde-3P + pyruvate (M00008)
Citrate cycle (TCA cycle, Krebs cycle) (M00009)
Lysine biosynthesis, succinyl-DAP pathway, aspartate => lysine (M00016)
Threonine biosynthesis, aspartate => homoserine => threonine (M00018)
Coenzyme A biosynthesis, pantothenate => CoA (M00120)
Biotin biosynthesis, pimeloyl-ACP/CoA => biotin (M00123)
Assimilatory sulfate reduction, sulfate => H2S (M00176)
Cytochrome bc1 complex respiratory unit (M00151)
UDP-Glc biosynthesis, Glc => UDP-Glc (M00549)
Glycine cleavage system (M00621)
Isoleucine biosynthesis, threonine => 2-oxobutanoate => isoleucine (M00570)
F-type ATPase, prokaryotes and chloroplasts (M00157)
Leucine biosynthesis, 2-oxoisovalerate => 2-oxoisocaproate (M00432)
Fatty acid biosynthesis, initiation (M00082)
Fatty acid biosynthesis, elongation (M00083)
Pyruvate oxidation, pyruvate => acetyl-CoA (M00307)
Phosphatidylethanolamine (PE) biosynthesis, PA => PS => PE (M00093)
Siroheme biosynthesis, glutamyl-tRNA => siroheme (M00846)
dTDP-L-Rha biosynthesis, Glc-1P => dTDP-L-Rha (M00793)
Arginine biosynthesis, glutamate => acetylcitrulline => arginine (M00845)
Lipoic acid biosynthesis, plants and bacteria, octanoyl-ACP => dihydrolipoyl-E2/H (M00881)
Pyrimidine deoxyribonucleotide biosynthesis, UDP => dTTP (M00938)
UDP-GlcNAc biosynthesis, prokaryotes, Fru-6P => UDP-GlcNAc (M00909)
UDP-MurNAc biosynthesis, Fru-6P => UDP-MurNAc (M00995)
PreQ1 biosynthesis, GTP => 7-Aminomethyl-7-deazaguanine (M00988)
UDP-GlcA/GalA biosynthesis, UDP-Glc => UDP-GlcA => UDP-GalA (M00999)
UDP-MurNAc biosynthesis, anhMurNAc => UDP-MurNAc (M00996)
GDP-Man biosynthesis, Fru-6P => GDP-Man (M01000)
GDP-6-deoxy-Tal biosynthesis, GDP-Man => GDP-6-deoxy-Tal (M01019)

## Related pathways
Glycolysis / Gluconeogenesis; Citrate cycle (TCA cycle); Pentose phosphate pathway; Pentose and glucuronate interconversions; Fructose and mannose metabolism; Galactose metabolism; Ascorbate and aldarate metabolism; Fatty acid biosynthesis; Ubiquinone and other terpenoid-quinone biosynthesis; Oxidative phosphorylation; Arginine biosynthesis; Purine metabolism; Pyrimidine metabolism; Alanine, aspartate and glutamate metabolism; Glycine, serine and threonine metabolism; Monobactam biosynthesis; Cysteine and methionine metabolism; Valine, leucine and isoleucine degradation; Valine, leucine and isoleucine biosynthesis; Lysine biosynthesis; Lysine degradation; Arginine and proline metabolism; Histidine metabolism; Tyrosine metabolism; Phenylalanine metabolism; Tryptophan metabolism; Phenylalanine, tyrosine and tryptophan biosynthesis; Novobiocin biosynthesis; beta-Alanine metabolism; Taurine and hypotaurine metabolism; Selenocompound metabolism; Cyanoamino acid metabolism; D-Amino acid metabolism; Glutathione metabolism; Starch and sucrose metabolism; Other glycan degradation; Amino sugar and nucleotide sugar metabolism; Streptomycin biosynthesis; Polyketide sugar unit biosynthesis; Acarbose and validamycin biosynthesis; Lipopolysaccharide biosynthesis; O-Antigen nucleotide sugar biosynthesis; Exopolysaccharide biosynthesis; Peptidoglycan biosynthesis; Glycerolipid metabolism; Inositol phosphate metabolism; Glycerophospholipid metabolism; Sphingolipid metabolism; Pyruvate metabolism; Glyoxylate and dicarboxylate metabolism; Propanoate metabolism; Butanoate metabolism; C5-Branched dibasic acid metabolism; One carbon pool by folate; Methane metabolism; Carbon fixation by Calvin cycle; Other carbon fixation pathways; Thiamine metabolism; Riboflavin metabolism; Vitamin B6 metabolism; Nicotinate and nicotinamide metabolism; Pantothenate and CoA biosynthesis; Biotin metabolism; Lipoic acid metabolism; Folate biosynthesis; Porphyrin metabolism; Terpenoid backbone biosynthesis; Nitrogen metabolism; Sulfur metabolism; Degradation of flavonoids; Biosynthesis of various plant secondary metabolites
